# Purine metabolism - Mucilaginibacter sp. PAMC 26640
KEGG pathway mup00230
Organism: Mucilaginibacter sp. PAMC 26640 (Prokaryotes > Bacteria > Bacteroidota > Mucilaginibacter)
Projected from a reference pathway through KEGG orthologs, so not all of it need apply to this organism.
Class: Metabolism > Nucleotide metabolism

De novo purine biosynthesis, PRPP + glutamine => IMP (module M00048, complete in this genome):
Step 1: 5-Phospho-alpha-D-ribose 1-diphosphate + L-Glutamine => 5-Phosphoribosylamine. 5-Phosphoribosylamine + Diphosphate + L-Glutamate <=> L-Glutamine + 5-Phospho-alpha-D-ribose 1-diphosphate + H2O (R01072, EC 2.4.2.14). Catalysed by amidophosphoribosyltransferase: A0256_21805.
Step 2: 5-Phosphoribosylamine => 5'-Phosphoribosylglycinamide. ATP + 5-Phosphoribosylamine + Glycine <=> ADP + Orthophosphate + 5'-Phosphoribosylglycinamide (R04144, EC 6.3.4.13). Catalysed by phosphoribosylamine---glycine ligase: A0256_08185.
Step 3: 5'-Phosphoribosylglycinamide => 5'-Phosphoribosyl-N-formylglycinamide. 10-Formyltetrahydrofolate + 5'-Phosphoribosylglycinamide <=> Tetrahydrofolate + 5'-Phosphoribosyl-N-formylglycinamide (R04325, EC 2.1.2.2). Catalysed by phosphoribosylglycinamide formyltransferase 1: A0256_23965.
Step 4: 5'-Phosphoribosyl-N-formylglycinamide => 2-(Formamido)-N1-(5'-phosphoribosyl)acetamidine. ATP + 5'-Phosphoribosyl-N-formylglycinamide + L-Glutamine + H2O <=> ADP + Orthophosphate + 2-(Formamido)-N1-(5'-phosphoribosyl)acetamidine + L-Glutamate (R04463, EC 6.3.5.3). Catalysed by phosphoribosylformylglycinamidine synthase subunit PurS: A0256_11985; phosphoribosylformylglycinamidine synthase subunit PurQ / glutaminase: A0256_03115; phosphoribosylformylglycinamidine synthase subunit PurL: A0256_18380.
Step 5: 2-(Formamido)-N1-(5'-phosphoribosyl)acetamidine => Aminoimidazole ribotide. ATP + 2-(Formamido)-N1-(5'-phosphoribosyl)acetamidine <=> ADP + Orthophosphate + Aminoimidazole ribotide (R04208, EC 6.3.3.1). Catalysed by phosphoribosylformylglycinamidine cyclo-ligase: A0256_18415.
Step 6: Aminoimidazole ribotide => 5-Carboxyamino-1-(5-phospho-D-ribosyl)imidazole. ATP + Aminoimidazole ribotide + HCO3- <=> ADP + Orthophosphate + 5-Carboxyamino-1-(5-phospho-D-ribosyl)imidazole (R07404, EC 6.3.4.18). Catalysed by 5-(carboxyamino)imidazole ribonucleotide synthase: A0256_15690.
Step 7: 5-Carboxyamino-1-(5-phospho-D-ribosyl)imidazole <=> 1-(5-Phospho-D-ribosyl)-5-amino-4-imidazolecarboxylate (R07405, EC 5.4.99.18). Catalysed by 5-(carboxyamino)imidazole ribonucleotide mutase: A0256_15685.
Step 8: 1-(5-Phospho-D-ribosyl)-5-amino-4-imidazolecarboxylate <=> 1-(5'-Phosphoribosyl)-5-amino-4-(N-succinocarboxamide)-imidazole. ATP + 1-(5-Phospho-D-ribosyl)-5-amino-4-imidazolecarboxylate + L-Aspartate <=> ADP + Orthophosphate + 1-(5'-Phosphoribosyl)-5-amino-4-(N-succinocarboxamide)-imidazole (R04591, EC 6.3.2.6). Catalysed by phosphoribosylaminoimidazole-succinocarboxamide synthase: A0256_19280.
Step 9: 1-(5'-Phosphoribosyl)-5-amino-4-(N-succinocarboxamide)-imidazole <=> 1-(5'-Phosphoribosyl)-5-amino-4-imidazolecarboxamide. 1-(5'-Phosphoribosyl)-5-amino-4-(N-succinocarboxamide)-imidazole <=> Fumarate + 1-(5'-Phosphoribosyl)-5-amino-4-imidazolecarboxamide (R04559, EC 4.3.2.2). Catalysed by adenylosuccinate lyase: A0256_19075.
Step 10: 1-(5'-Phosphoribosyl)-5-amino-4-imidazolecarboxamide => 1-(5'-Phosphoribosyl)-5-formamido-4-imidazolecarboxamide. 10-Formyltetrahydrofolate + 1-(5'-Phosphoribosyl)-5-amino-4-imidazolecarboxamide <=> Tetrahydrofolate + 1-(5'-Phosphoribosyl)-5-formamido-4-imidazolecarboxamide (R04560, EC 2.1.2.3). Catalysed by phosphoribosylaminoimidazolecarboxamide formyltransferase / IMP cyclohydrolase: A0256_23955.
Step 11: 1-(5'-Phosphoribosyl)-5-formamido-4-imidazolecarboxamide <=> IMP. IMP + H2O <=> 1-(5'-Phosphoribosyl)-5-formamido-4-imidazolecarboxamide (R01127, EC 3.5.4.10). Catalysed by phosphoribosylaminoimidazolecarboxamide formyltransferase / IMP cyclohydrolase: A0256_23955.

Guanine ribonucleotide biosynthesis, IMP => GDP,GTP (module M00050, complete in this genome):
Step 1: IMP => Xanthosine 5'-phosphate. IMP + NAD+ + H2O <=> Xanthosine 5'-phosphate + NADH + H+ (R01130, EC 1.1.1.205). Catalysed by IMP dehydrogenase: A0256_15650.
Step 2: Xanthosine 5'-phosphate => GMP. ATP + Xanthosine 5'-phosphate + Ammonia <=> AMP + Diphosphate + GMP (R01230, EC 6.3.5.2). Catalysed by GMP synthase (glutamine-hydrolysing): guaA (A0256_11005). Alternatively: ATP + Xanthosine 5'-phosphate + L-Glutamine + H2O <=> AMP + Diphosphate + GMP + L-Glutamate (R01231, EC 6.3.5.2). Catalysed by GMP synthase (glutamine-hydrolysing): guaA.
Step 3: GMP <=> GDP. ATP + GMP <=> ADP + GDP (R00332, EC 2.7.4.8). Catalysed by guanylate kinase: A0256_02860.
Step 4: GDP <=> GTP. ATP + GDP <=> ADP + GTP (R00330, EC 2.7.4.6). Catalysed by nucleoside-diphosphate kinase: A0256_08750.

Adenine ribonucleotide biosynthesis, IMP => ADP,ATP (module M00049, complete in this genome):
Step 1: IMP => N6-(1,2-Dicarboxyethyl)-AMP. GTP + IMP + L-Aspartate <=> GDP + Orthophosphate + N6-(1,2-Dicarboxyethyl)-AMP (R01135, EC 6.3.4.4). Catalysed by adenylosuccinate synthase: A0256_21695.
Step 2: N6-(1,2-Dicarboxyethyl)-AMP => AMP. N6-(1,2-Dicarboxyethyl)-AMP <=> Fumarate + AMP (R01083, EC 4.3.2.2). Catalysed by adenylosuccinate lyase: A0256_19075.
Step 3: AMP <=> ADP. ATP + AMP <=> 2 ADP (R00127, EC 2.7.4.3). Catalysed by adenylate kinase: A0256_10420.
Step 4: ADP <=> ATP. ATP + NDP <=> ADP + Nucleoside triphosphate (R00331, EC 2.7.4.6). Catalysed by nucleoside-diphosphate kinase: A0256_08750.

Deoxyribonucleotide biosynthesis, ADP/GDP/CDP/UDP => dATP/dGTP/dCTP/dUTP (module M00053, complete in this genome):
Step 1: ADP => dADP. dADP + Thioredoxin disulfide + H2O <=> Thioredoxin + ADP (R02017, EC 1.17.4.1). Catalysed by ribonucleoside-diphosphate reductase alpha chain: A0256_10810; ribonucleoside-diphosphate reductase beta chain: A0256_10805.
Step 2: dADP <=> dATP. ATP + dADP <=> ADP + dATP (R01137, EC 2.7.4.6). Catalysed by nucleoside-diphosphate kinase: A0256_08750.
Step 3: New starting compound: GDP => dGDP. dGDP + Thioredoxin disulfide + H2O <=> GDP + Thioredoxin (R02019, EC 1.17.4.1). Catalysed by ribonucleoside-diphosphate reductase alpha chain: A0256_10810; ribonucleoside-diphosphate reductase beta chain: A0256_10805.
Step 4: dGDP <=> dGTP. ATP + dGDP <=> ADP + dGTP (R01857, EC 2.7.4.6). Catalysed by nucleoside-diphosphate kinase: A0256_08750.
Step 5: New starting compound: CDP => dCDP. dCDP + Thioredoxin disulfide + H2O <=> Thioredoxin + CDP (R02024, EC 1.17.4.1). Catalysed by ribonucleoside-diphosphate reductase alpha chain: A0256_10810; ribonucleoside-diphosphate reductase beta chain: A0256_10805.
Step 6: dCDP => dCTP. ATP + dCDP <=> ADP + dCTP (R02326, EC 2.7.4.6). Catalysed by nucleoside-diphosphate kinase: A0256_08750.
Step 7: New starting compound: UDP => dUDP. dUDP + Thioredoxin disulfide + H2O <=> Thioredoxin + UDP (R02018, EC 1.17.4.1). Catalysed by ribonucleoside-diphosphate reductase alpha chain: A0256_10810; ribonucleoside-diphosphate reductase beta chain: A0256_10805.
Step 8: dUDP => dUTP. ATP + dUDP <=> ADP + dUTP (R02331, EC 2.7.4.6). Catalysed by nucleoside-diphosphate kinase: A0256_08750.

Guanine ribonucleotide degradation, GMP => Urate (module M00959, complete in this genome):
Step 1: GMP => Guanosine. GMP + H2O <=> Guanosine + Orthophosphate (R01227, EC 3.1.3.5). Catalysed by 5'-nucleotidase: A0256_18865; 5'/3'-nucleotidase: A0256_01445.
Step 2: Guanosine <=> Guanine. Guanosine + Orthophosphate <=> Guanine + alpha-D-Ribose 1-phosphate (R02147, EC 2.4.2.1). Catalysed by purine-nucleoside phosphorylase: A0256_24175.
Step 3: Guanine => Xanthine. Guanine + H2O <=> Xanthine + Ammonia (R01676, EC 3.5.4.3). Catalysed by guanine deaminase: A0256_10150.
Step 4: Xanthine => Urate. Xanthine + NAD+ + H2O <=> Urate + NADH + H+ (R02103, EC 1.17.1.4). Catalysed by xanthine dehydrogenase YagR molybdenum-binding subunit: A0256_14355, A0256_16535, A0256_20295, A0256_22535; xanthine dehydrogenase YagS FAD-binding subunit: A0256_14350, A0256_16530, A0256_20290, A0256_22530; xanthine dehydrogenase YagT iron-sulfur-binding subunit: A0256_14345, A0256_16525, A0256_20285, A0256_22525.

Adenine ribonucleotide degradation, AMP => Urate (module M00958, partly present):
Step 1: AMP => IMP. Reaction R00181. No gene is listed for this step.
Step 2: IMP => Inosine. IMP + H2O <=> Inosine + Orthophosphate (R01126, EC 3.1.3.5). Catalysed by 5'-nucleotidase: A0256_18865; 5'/3'-nucleotidase: A0256_01445.
Step 3: From the substrate of step 1: AMP => Adenosine. AMP + H2O <=> Adenosine + Orthophosphate (R00183, EC 3.1.3.5). Catalysed by 5'-nucleotidase: A0256_18865; 5'/3'-nucleotidase: A0256_01445.
Step 4: Adenosine => Inosine. Reaction R01560. No gene is listed for this step.
Step 5: Inosine <=> Hypoxanthine. Inosine + Orthophosphate <=> Hypoxanthine + alpha-D-Ribose 1-phosphate (R01863, EC 2.4.2.1). Catalysed by purine-nucleoside phosphorylase: A0256_24175.
Step 6: Hypoxanthine => Xanthine. Hypoxanthine + NAD+ + H2O <=> Xanthine + NADH + H+ (R01768, EC 1.17.1.4). Catalysed by xanthine dehydrogenase YagR molybdenum-binding subunit: A0256_14355, A0256_16535, A0256_20295, A0256_22535; xanthine dehydrogenase YagS FAD-binding subunit: A0256_14350, A0256_16530, A0256_20290, A0256_22530; xanthine dehydrogenase YagT iron-sulfur-binding subunit: A0256_14345, A0256_16525, A0256_20285, A0256_22525.
Step 7: Xanthine => Urate. Reaction R02103 (A0256_14355, A0256_16535, A0256_20295, A0256_22535, A0256_14350, A0256_16530, A0256_20290, A0256_22530, A0256_14345, A0256_16525, A0256_20285, A0256_22525), as in step 4 of module M00959.

Further reactions:
- D-Ribose 5-phosphate => 5-Phospho-alpha-D-ribose 1-diphosphate. ATP + D-Ribose 5-phosphate <=> AMP + 5-Phospho-alpha-D-ribose 1-diphosphate (R01049, EC 2.7.6.1). Catalysed by ribose-phosphate pyrophosphokinase: A0256_09890, A0256_22625.
- 1-(5'-Phosphoribosyl)-5-amino-4-imidazolecarboxamide <=> 5-Amino-4-imidazolecarboxyamide. 1-(5'-Phosphoribosyl)-5-amino-4-imidazolecarboxamide + Diphosphate <=> 5-Amino-4-imidazolecarboxyamide + 5-Phospho-alpha-D-ribose 1-diphosphate (R04378, EC 2.4.2.7). Catalysed by adenine phosphoribosyltransferase: A0256_11550.
- AMP => Adenine. AMP + H2O <=> Adenine + D-Ribose 5-phosphate (R00182, EC 3.2.2.4). Catalysed by AMP nucleosidase: A0256_12200.
- Hypoxanthine => IMP. IMP + Diphosphate <=> Hypoxanthine + 5-Phospho-alpha-D-ribose 1-diphosphate (R01132, EC 2.4.2.8). Catalysed by hypoxanthine phosphoribosyltransferase: A0256_05215.
- Adenine <=> Deoxyadenosine. Deoxyadenosine + Orthophosphate <=> Adenine + 2-Deoxy-D-ribose 1-phosphate (R02557, EC 2.4.2.1). Catalysed by purine-nucleoside phosphorylase: A0256_24175.
- Deoxyadenosine => dAMP. ATP + Deoxyadenosine <=> ADP + dAMP (R02089, EC 2.7.1.76). Catalysed by deoxyadenosine/deoxycytidine kinase: A0256_12060.
- dAMP <=> dADP. ATP + dAMP <=> ADP + dADP (R01547, EC 2.7.4.3). Catalysed by adenylate kinase: A0256_10420.
- dAMP <=> Deoxyadenosine. dAMP + H2O <=> Deoxyadenosine + Orthophosphate (R02088, EC 3.1.3.5). Catalysed by 5'-nucleotidase: A0256_18865; 5'/3'-nucleotidase: A0256_01445.
- Deoxyinosine <=> Hypoxanthine. Deoxyinosine + Orthophosphate <=> Hypoxanthine + 2-Deoxy-D-ribose 1-phosphate (R02748, EC 2.4.2.1). Catalysed by purine-nucleoside phosphorylase: A0256_24175.
- AMP <=> Adenine. AMP + Diphosphate <=> Adenine + 5-Phospho-alpha-D-ribose 1-diphosphate (R00190, EC 2.4.2.7). Catalysed by adenine phosphoribosyltransferase: A0256_11550.
- Adenosine <=> Adenine. Adenosine + Orthophosphate <=> Adenine + alpha-D-Ribose 1-phosphate (R01561, EC 2.4.2.1). Catalysed by purine-nucleoside phosphorylase: A0256_24175.
- Xanthine => Xanthosine 5'-phosphate. Xanthosine 5'-phosphate + Diphosphate <=> Xanthine + 5-Phospho-alpha-D-ribose 1-diphosphate (R02142, EC 2.4.2.8). Catalysed by hypoxanthine phosphoribosyltransferase: A0256_05215.
- Xanthosine 5'-phosphate => Xanthosine. Xanthosine 5'-phosphate + H2O <=> Xanthosine + Orthophosphate (R02719, EC 3.1.3.5). Catalysed by 5'-nucleotidase: A0256_18865; 5'/3'-nucleotidase: A0256_01445.
- Xanthosine <=> Xanthine. Xanthosine + Orthophosphate <=> Xanthine + alpha-D-Ribose 1-phosphate (R02297, EC 2.4.2.1). Catalysed by purine-nucleoside phosphorylase: A0256_24175.
- ATP => 3',5'-Cyclic AMP. ATP <=> 3',5'-Cyclic AMP + Diphosphate (R00089, EC 4.6.1.1). Catalysed by adenylate cyclase: A0256_15955.
- 3',5'-Cyclic AMP => AMP. 3',5'-Cyclic AMP + H2O <=> AMP (R00191, EC 3.1.4.53). Catalysed by 3',5'-cyclic-AMP phosphodiesterase: A0256_06445.
- Guanine => GMP. GMP + Diphosphate <=> Guanine + 5-Phospho-alpha-D-ribose 1-diphosphate (R01229, EC 2.4.2.8). Catalysed by hypoxanthine phosphoribosyltransferase: A0256_05215.
- dGTP => dGMP. dGTP + H2O <=> dGMP + Diphosphate (R01855, EC 3.6.1.-). Catalysed by XTP/dITP diphosphohydrolase: A0256_03050.
- dGMP <=> Deoxyguanosine. dGMP + H2O <=> Deoxyguanosine + Orthophosphate (R01968, EC 3.1.3.5). Catalysed by 5'-nucleotidase: A0256_18865; 5'/3'-nucleotidase: A0256_01445.
- dGMP <=> dGDP. ATP + dGMP <=> ADP + dGDP (R02090, EC 2.7.4.8). Catalysed by guanylate kinase: A0256_02860.
- N6-Succino-2-amino-2'-deoxyadenylate => dZMP. N6-Succino-2-amino-2'-deoxyadenylate <=> dZMP + Fumarate (R12851, EC 4.3.2.2). Catalysed by adenylosuccinate lyase: A0256_19075.
- dZMP => dZDP. dZMP + ATP <=> dZDP + ADP (R12852, EC 2.7.4.8). Catalysed by guanylate kinase: A0256_02860.
- dZDP => dZTP. dZDP + ATP <=> dZTP + ADP (R12853, EC 2.7.4.6). Catalysed by nucleoside-diphosphate kinase: A0256_08750.
- Deoxyguanosine <=> Guanine. Deoxyguanosine + Orthophosphate <=> Guanine + 2-Deoxy-D-ribose 1-phosphate (R01969, EC 2.4.2.1). Catalysed by purine-nucleoside phosphorylase: A0256_24175.
- GTP => Guanosine 3'-diphosphate 5'-triphosphate. ATP + GTP <=> AMP + Guanosine 3'-diphosphate 5'-triphosphate (R00429, EC 2.7.6.5). Catalysed by GTP diphosphokinase / guanosine-3',5'-bis(diphosphate) 3'-diphosphatase: A0256_21675.
- Guanosine 3'-diphosphate 5'-triphosphate <=> Guanosine 3',5'-bis(diphosphate). Guanosine 3'-diphosphate 5'-triphosphate + H2O <=> Guanosine 3',5'-bis(diphosphate) + Orthophosphate (R03409, EC 3.6.1.11, 3.6.1.40). Catalysed by exopolyphosphatase / guanosine-5'-triphosphate,3'-diphosphate pyrophosphatase: A0256_12305, A0256_16955.
- Guanosine 3',5'-bis(diphosphate) <=> GDP. Guanosine 3',5'-bis(diphosphate) + H2O <=> GDP + Diphosphate (R00336, EC 3.1.7.2). Catalysed by GTP diphosphokinase / guanosine-3',5'-bis(diphosphate) 3'-diphosphatase: A0256_21675.
- GTP => 3',5'-Cyclic GMP. GTP <=> 3',5'-Cyclic GMP + Diphosphate (R00434, EC 4.6.1.1). Catalysed by adenylate cyclase: A0256_15955.
- IDP <=> ITP. ATP + IDP <=> ADP + ITP (R00722, EC 2.7.4.6). Catalysed by nucleoside-diphosphate kinase: A0256_08750.
- ITP => IMP. ITP + H2O <=> IMP + Diphosphate (R00720, EC 3.6.1.66). Catalysed by XTP/dITP diphosphohydrolase: A0256_03050.
- alpha-D-Ribose 1-phosphate <=> D-Ribose 5-phosphate (R01057, EC 5.4.2.2). Catalysed by phosphoglucomutase: A0256_23870.
- XTP => Xanthosine 5'-phosphate. XTP + H2O <=> Xanthosine 5'-phosphate + Diphosphate (R02720, EC 3.6.1.66). Catalysed by XTP/dITP diphosphohydrolase: A0256_03050.
- dIDP <=> dITP. ATP + dIDP <=> ADP + dITP (R03530, EC 2.7.4.6). Catalysed by nucleoside-diphosphate kinase: A0256_08750.
- dITP => 2'-Deoxyinosine 5'-phosphate. dITP + H2O <=> 2'-Deoxyinosine 5'-phosphate + Diphosphate (R03531, EC 3.6.1.66). Catalysed by XTP/dITP diphosphohydrolase: A0256_03050.
- 3'-AMP => Adenosine. 3'-AMP + H2O <=> Adenosine + Orthophosphate (R01562, EC 3.1.3.6). Catalysed by 5'/3'-nucleotidase: A0256_01445.
- Guanosine 3'-phosphate => Guanosine. Guanosine 3'-phosphate + H2O <=> Guanosine + Orthophosphate (R02148, EC 3.1.3.6). Catalysed by 5'/3'-nucleotidase: A0256_01445.
- Sulfate => Adenylyl sulfate. ATP + Sulfate <=> Diphosphate + Adenylyl sulfate (R00529, EC 2.7.7.4). Catalysed by sulfate adenylyltransferase subunit 1: A0256_15300; sulfate adenylyltransferase subunit 2: A0256_15305.
- Adenylyl sulfate => 3'-Phosphoadenylyl sulfate. ATP + Adenylyl sulfate <=> ADP + 3'-Phosphoadenylyl sulfate (R00509, EC 2.7.1.25). Catalysed by adenylylsulfate kinase: A0256_17790.

Modules complete in this genome:
- De novo purine biosynthesis, PRPP + glutamine => IMP (M00048)
- Adenine ribonucleotide biosynthesis, IMP => ADP,ATP (M00049)
- Guanine ribonucleotide biosynthesis, IMP => GDP,GTP (M00050)
- Deoxyribonucleotide biosynthesis, ADP/GDP/CDP/UDP => dATP/dGTP/dCTP/dUTP (M00053)
- PRPP biosynthesis, ribose-5P => PRPP (M00005)
- Guanine ribonucleotide degradation, GMP => Urate (M00959)
